One subsystem of AGORA2 Staphylococcus aureus M0580, a genome-scale metabolic model of Staphylococcus aureus M0580, version 2.01: 7 reactions and 9 genes.

1. Formate Dehydrogenase, EC 1.2.1.2
   Formate + NAD+ → CO2 + NADH  (cytosol)
   Genes: U1Y_RS11265 or U1Y_RS14070 or U1Y_RS11125

2. Glycoaldehyde:CO2 ligase, EC 4.1.1.40
   CO2 + glycolaldehyde → H+ + 3-hydroxypyruvate  (cytosol)

3. glu-L[c]:ferredoxin oxidoreductase (transaminating), EC 1.4.7.1
   Oxidized ferredoxin + 2 L-glutamate ⇌ 2-Oxoglutarate + Reduced ferredoxin + L-glutamine  (cytosol)
   Genes: U1Y_RS12005

4. Glyoxylate Oxidase
   glyoxylate + H2O + NAD+ → 2 H+ + NADH + oxalate(2-)  (cytosol)
   Genes: U1Y_RS10350 or U1Y_RS09470

5. Glycolate dehydrogenase (NAD), EC 1.1.1.26
   glyoxylate + H+ + NADH → glycolate + NAD+  (cytosol)
   Genes: (U1Y_RS04140 or U1Y_RS11240) and (U1Y_RS11240 or U1Y_RS04140)

6. Glycolate Dehydrogenase (NADP), EC 1.1.1.79
   glyoxylate + H+ + NADPH → glycolate + NADP+  (cytosol)
   Genes: (U1Y_RS11240 or U1Y_RS04140) and (U1Y_RS04140 or U1Y_RS11240)

7. Phosphoglycolate Phosphatase, EC 3.1.3.18
   2-phosphonatoglycolate(3-) + H2O → glycolate + phosphate  (cytosol)
   Genes: U1Y_RS11320

Genes: U1Y_RS11265, U1Y_RS14070, U1Y_RS11125, U1Y_RS12005, U1Y_RS10350, U1Y_RS09470, U1Y_RS04140, U1Y_RS11240, U1Y_RS11320

Subsystem: Glyoxylate and dicarboxylate metabolism